AGORA2 Streptococcus pneumoniae 2081074: Reactions with no subsystem
Organism: Streptococcus pneumoniae 2081074
4 reactions and 4 genes.

- ADP [cytosol] + 4 H+ [extracellular space] + phosphate [cytosol] → ATP [cytosol] + H2O [cytosol] + 3 H+ [cytosol]. ATP synthase (four protons for one ATP) (EC 3.6.3.14), encoded by unknown gene and AMCSP09_RS11135 and AMCSP09_RS11130 and AMCSP09_RS11145 and unknown genes and AMCSP09_RS11140.
- H+ + Menaquinol 8 + Trimethylamine N-oxide → H2O + Menaquinone 8 + trimethylamine in the cytosol. Trimethylamine N-oxide reductase (menaquinol 8) (EC 1.6.6.9), no gene assigned.
- 0.0079397 10-Formyltetrahydrofolate + 0.0079397 2-Demethylmenaquinone 8 + 0.0079397 5-Methyltetrahydrofolate + 0.0079397 acyl carrier protein + 0.0018061 Peptidoglycan polymer (n subunits) + 0.0079397 Adenosylcobalamin + 0.0018061 Anteisoheptadecanoyllipoteichoic acid (n=24), linked, unsubstituted + 0.0018061 Anteisoheptadecanoyllipoteichoic acid (n=24), linked, N-acetyl-D-glucosamine + 0.0018061 Anteisoheptadecanoyllipoteichoic acid (n=24), linked, D-alanine substituted + 0.0018061 Anteisoheptadecanoyllipoteichoic acid (n=24), linked, glucose substituted + 0.26756 L-alanine + 0.0079397 S-Adenosyl-L-methionine + 0.1934 L-arginine + 0.14833 L-asparagine + 0.14833 L-aspartate + 41.2914 ATP + 0.0079397 calcium(2+) + 0.0079397 Chloride + 0.0085871 cardiolipin (tetraoctadecanoyl, n-C18:0) + 0.0085871 cardiolipin (14-methyl-hexadecanoyl, anteiso-C17) + 0.0085871 cardiolipin (15-methyl-hexadecanoyl, iso-C17) + 0.0079397 CoA + 0.0079397 Co2+ + 0.026124 CTP + 0.0079397 Cu2+ + 0.056954 L-cysteine + 0.016206 dATP + 0.01067 dCTP + 0.01067 dGTP + DNA replication + 0.016206 dTTP + 0.0079397 FAD + 0.0079397 Fe2+ + 0.0079397 Fe3+ + 0.261 L-glutamine + 0.261 L-glutamate + 0.40933 Glycine + 0.0018061 glycerol teichoic acid (n=45), linked, unsubstituted + 0.0018061 glycerol teichoic acid (n=45), linked, D-ala substituted + 0.0018061 glycerol teichoic acid (n=45), linked, glucose substituted + 0.0079397 Reduced glutathione + 0.042403 GTP + 41.257 H+ + 0.081948 L-histidine + 0.0018061 Isoheptadecanoyllipoteichoic acid (n=24), linked, unsubstituted + 0.0018061 Isoheptadecanoyllipoteichoic acid (n=24), linked, N-acetyl-D-glucosamine + 0.0018061 Isoheptadecanoyllipoteichoic acid (n=24), linked, D-alanine substituted + 0.0018061 Isoheptadecanoyllipoteichoic acid (n=24), linked, glucose substituted + 0.27043 L-isoleucine + 0.0079397 potassium + 0.34746 L-leucine + 0.3237 L-lysine + 0.1135 L-methionine + 0.0079397 magnesium + 0.0079397 Mn2+ + 0.0079397 Menaquinone 8 + 0.0079397 NAD+ + 0.0079397 NADP+ + 0.0085871 phosphatidylethanolamine (dioctadecanoyl, n-C18:0) + 0.0085871 Phosphatidylethanolamine (14-methyl-hexadecanoyl, anteiso-C17) + 0.0085871 Phosphatidylethanolamine (15-methyl-hexadecanoyl, iso-C17) + 0.0085871 Phosphatidylglycerol (dioctadecanoyl, n-C18:0) + 0.0085871 Phosphatidylglycerol (14-methyl-hexadecanoyl, anteiso-C17) + 0.0085871 Phosphatidylglycerol (15-methyl-hexadecanoyl, iso-C17) + 0.17619 L-phenylalanine + 0.0079397 Protoheme + 0.16103 L-proline + Protein biosynthesis + 0.0079397 Putrescine + 0.0079397 Pyridoxal 5-phosphate + 0.0079397 Ubiquinone-8 + 0.0079397 Riboflavin + RNA transcription + 0.21675 L-serine + 0.0079397 Siroheme + 0.0079397 sulfate + 0.0079397 Spermidine + 0.0018061 Stearoyllipoteichoic acid (n=24), linked, unsubstituted + 0.0018061 Stearoyllipoteichoic acid (n=24), linked, N-acetyl-D-glucosamine + 0.0018061 Stearoyllipoteichoic acid (n=24), linked, D-alanine substituted + 0.0018061 Stearoyllipoteichoic acid (n=24), linked, glucose substituted + 0.0018061 minor teichoic acid (acetylgalactosamine glucose phosphate, n=30) + 0.0079397 5,6,7,8-Tetrahydrofolate + 0.0079397 Thiamine diphosphate + 0.18684 L-threonine + 0.054496 L-tryptophan + 0.11104 L-tyrosine + 0.0018061 Undecaprenyl diphosphate + 0.028225 UTP + 0.30772 L-valine + 0.0079397 Zinc → 0.0072242 Peptidoglycan polymer (n-1 subunits) + 41.257 ADP + 0.0079397 apoprotein + Produced biomass + 0.0079397 Cobinamide + 0.0079397 5,6-Dimethylbenzimidazole + 45.354 H2O + 41.2491 phosphate + 0.1849 Diphosphate in the cytosol. bio1, no gene assigned.
- 2-Demethylmenaquinol 8 + H+ + Trimethylamine N-oxide → 2-Demethylmenaquinone 8 + H2O + trimethylamine in the cytosol. Trimethylamine N-oxide reductase (demethylmenaquinol 8) (EC 1.6.6.9), no gene assigned.